Fatty acid elongation in Ligilactobacillus salivarius UCC118
Subsystem of KBase model GCF_000008925.1, a genome-scale metabolic model of Ligilactobacillus salivarius UCC118. It holds 6 reactions and 1 gene.
The model file names no subsystems; reactions are grouped by the subsystem or pathway that their identifiers have in BiGG, VMH, KEGG or MetaCyc, so a group may be only a fragment of its pathway.

1. (S)-3-Hydroxyhexadecanoyl-CoA:NAD+ oxidoreductase, EC 1.1.1.211, 1.1.1.35
   NAD + (S)-3-Hydroxyhexadecanoyl-CoA <-> NADH + H+ + 3-Oxopalmitoyl-CoA  (cytosol)
   Genes: LSL_0136
   KEGG R04737

2. (S)-3-Hydroxytetradecanoyl-CoA:NAD+ oxidoreductase, EC 1.1.1.211, 1.1.1.35
   NAD + (S)-3-Hydroxytetradecanoyl-CoA <-> NADH + H+ + 3-Oxotetradecanoyl-CoA  (cytosol)
   Genes: LSL_0136
   KEGG R04739

3. (S)-Hydroxydecanoyl-CoA:NAD+ oxidoreductase, EC 1.1.1.211, 1.1.1.35
   NAD + (S)-Hydroxydecanoyl-CoA <-> NADH + H+ + 3-Oxodecanoyl-CoA  (cytosol)
   Genes: LSL_0136
   KEGG R04743

4. (S)-Hydroxyhexanoyl-CoA:NAD+ oxidoreductase, EC 1.1.1.211, 1.1.1.35
   NAD + (S)-Hydroxyhexanoyl-CoA <-> NADH + H+ + 3-Oxohexanoyl-CoA  (cytosol)
   Genes: LSL_0136
   KEGG R04748

5. (S)-3-Hydroxydodecanoyl-CoA:NAD+ oxidoreductase, EC 1.1.1.211, 1.1.1.35
   NAD + (S)-3-Hydroxydodecanoyl-CoA <-> NADH + H+ + 3-Oxododecanoyl-CoA  (cytosol)
   Genes: LSL_0136
   KEGG R04741

6. (S)-Hydroxyoctanoyl-CoA:NAD+ oxidoreductase, EC 1.1.1.211, 1.1.1.35
   NAD + (S)-Hydroxyoctanoyl-CoA <-> NADH + H+ + 3-Oxooctanoyl-CoA  (cytosol)
   Genes: LSL_0136
   KEGG R04745